1305849.3 (emmamglass/Bacterial_Pathogens_GENRE_Database): D-Alanine metabolism
Organism: Enterococcus faecium Aus0085
3 reactions and 7 genes.
The model file names no subsystems; reactions are grouped by the subsystem or pathway that their identifiers have in BiGG, VMH, KEGG or MetaCyc, so a group may be only a fragment of its pathway.
The model names genes by KEGG entries, such as efc:EFAU004_00220. These are probably homologs, not this organism's own genes.

reaction | equation | compartment | EC | gene rule | PMID
ALAR | L-Alanine <-> D-Alanine | cytosol | 5.1.1.1 | efc:EFAU004_00220 or ckp:ckrop_1741 or rrs:RoseRS_2559 | -
ALAALAr | ATP + 2 D-Alanine -> Ala-Ala + ADP + Phosphate + H+ | cytosol | 6.3.2.4 | elm:ELI_4118 or efc:EFAU004_00216 | -
D-Alanine:poly(ribitol phosphate) ligase (AMP-forming) | (Ribitol phosphate)n + ATP + D-Alanine <-> O-D-Alanyl-poly(ribitol phosphate) + PPi + AMP + H+ | cytosol | 6.1.1.13 | efc:EFAU004_00727 or efc:EFAU004_00725 | -

Genes: efc:EFAU004_00220, ckp:ckrop_1741, rrs:RoseRS_2559, elm:ELI_4118, efc:EFAU004_00216, efc:EFAU004_00727, efc:EFAU004_00725